A KEGG organism pathway
Organism: Erwinia rhapontici (Prokaryotes > Bacteria > Enterobacteria > Erwinia)
Projected from a reference pathway through KEGG orthologs, so not all of it need apply to this organism.

[Reaction sequence 1 (genes listed for only part of it)]
1. Sulfate => Adenylyl sulfate. ATP + Sulfate <=> Diphosphate + Adenylyl sulfate (R00529, EC 2.7.7.4). Catalysed by sulfate adenylyltransferase subunit 1: cysN (LJN55_18125); sulfate adenylyltransferase subunit 2: cysD (LJN55_18130).
2. Adenylyl sulfate => 3'-Phosphoadenylyl sulfate. ATP + Adenylyl sulfate <=> ADP + 3'-Phosphoadenylyl sulfate (R00509, EC 2.7.1.25). Catalysed by adenylylsulfate kinase: cysC (LJN55_18120).
3. 3'-Phosphoadenylyl sulfate => Sulfite. Reaction R02021. No gene is listed for this step.
4. Sulfite => Hydrogen sulfide. Hydrogen sulfide + 3 NADP+ + 3 H2O <=> Sulfite + 3 NADPH + 3 H+ (R00858, EC 1.8.1.2). Catalysed by sulfite reductase (NADPH) hemoprotein beta-component: cysI (LJN55_18170).

[Further reactions]
* Hydrogen sulfide => L-Cysteine. O-Acetyl-L-serine + Hydrogen sulfide <=> L-Cysteine + Acetate (R00897, EC 2.5.1.47). Catalysed by cysteine synthase: LJN55_09290, cysK (LJN55_16840).

The pathway described above: Sulfur cycle - Erwinia rhapontici
KEGG pathway erp01320
Class: Pathway map

[Modules complete in this genome]
* Cysteine biosynthesis, serine => cysteine (M00021)
* Assimilatory sulfate reduction, sulfate => H2S (M00176)
